sucrose biosynthesis III in an organism or community that the file does not name
Subsystem of filtered-Reactions.tbl (DriesClose/Validation-PaRMMoSaHN), a genome-scale metabolic model of an organism or community that the file does not name. It holds 4 reactions and 2 genes.

- D-glucose-6-phosphate ⇌ D-fructose-6-phosphate in the cytosol. D-glucose-6-phosphate aldose-ketose-isomerase (EC 5.3.1.9), encoded by OCPOBL_16605 or OCPOBL_20340.
- beta-D-Glucose 6-phosphate ⇌ D-fructose-6-phosphate in the cytosol. beta-D-Glucose 6-phosphate ketol-isomerase (EC 5.3.1.9), encoded by OCPOBL_16605 or OCPOBL_20340.
- D-glucose-6-phosphate ⇌ beta-D-Glucose 6-phosphate in the cytosol. alpha-D-Glucose 6-phosphate ketol-isomerase (EC 5.3.1.9), encoded by OCPOBL_16605 or OCPOBL_20340.
- 6-O-phosphonato-alpha-D-glucopyranose ⇌ 6-O-phosphonato-beta-D-fructofuranose in the cytosol. alpha-D-Glucose 6-phosphate ketol-isomerase (EC 5.3.1.9), encoded by OCPOBL_16605 or OCPOBL_20340.